Cardiolipin Biosynthesis CL(a-15:0/18:2(9Z,11Z)/i-21:0/22:0) (SMP0242058)

Organism: Homo sapiens
Category: Metabolite Pathway / Metabolic

Summary
Cardiolipin (CL) is an important component of the inner mitochondrial membrane where it constitutes about 20% of the total lipid composition. It is essential for the optimal function of numerous enzymes that are involved in mitochondrial energy metabolism (Wikipedia). Cardiolipin biosynthesis occurs mainly in the mitochondria, but there also exists an alternative synthesis route for CDP-diacylglycerol that takes place in the endoplasmic reticulum. This second route may supplement this pathway. All membrane-localized enzymes are coloured dark green in the image. First, dihydroxyacetone phosphate (or glycerone phosphate) from glycolysis is used by the cytosolic enzyme glycerol-3-phosphate dehydrogenase [NAD(+)] to synthesize sn-glycerol 3-phosphate. Second, the mitochondrial outer membrane enzyme glycerol-3-phosphate acyltransferase esterifies an acyl-group to the sn-1 position of sn-glycerol 3-phosphate to form 1-acyl-sn-glycerol 3-phosphate (lysophosphatidic acid or LPA). Third, the enzyme 1-acyl-sn-glycerol-3-phosphate acyltransferase converts LPA into phosphatidic acid (PA or 1,2-diacyl-sn-glycerol 3-phosphate) by esterifying an acyl-group to the sn-2 position of the glycerol backbone. PA is then transferred to the inner mitochondrial membrane to continue cardiolipin synthesis. Fourth, magnesium-dependent phosphatidate cytidylyltransferase catalyzes the conversion of PA into CDP-diacylglycerol. Fifth, CDP-diacylglycerol--glycerol-3-phosphate 3-phosphatidyltransferase synthesizes phosphatidylglycerophosphate (PGP). Sixth, phosphatidylglycerophosphatase and protein-tyrosine phosphatase dephosphorylates PGP to form phosphatidylglycerol (PG). Last, cardiolipin synthase catalyzes the synthesis of cardiolipin by transferring a phosphatidyl group from a second CDP-diacylglycerol to PG. It requires a divalent metal cation cofactor.

Reactions among these elements
1. Dihydroxyacetone phosphate + NADH => Glycerol 3-phosphate + NAD; catalysed by Glycerol-3-phosphate dehydrogenase [NAD(+)], cytoplasmic (GPD1)

Proteins
Glycerol-3-phosphate dehydrogenase [NAD(+)], cytoplasmic (GPD1, P21695); 1-Acyl-sn-glycerol-3-phosphate acyltransferase epsilon (AGPAT5, Q9NUQ2); Phosphatidate cytidylyltransferase 2 (CDS2, O95674); CDP-diacylglycerol--glycerol-3-phosphate 3-phosphatidyltransferase, mitochondrial (PGS1, Q32NB8); Phosphatidylglycerophosphatase and protein-tyrosine phosphatase 1 (PTPMT1, Q8WUK0); Cardiolipin synthase (CRLS1, Q9UJA2); Glycerol-3-phosphate acyltransferase

Genes in the diagram
GPAM

Metabolites
(9Z,11Z)-Octadecadienoyl-CoA; Anteisopentadecanoyl-CoA; CDP-DG(a-15:0/18:2(9Z,11Z)); Coenzyme A; Cytidine monophosphate; Cytidine triphosphate; Dihydroxyacetone phosphate; Glycerol 3-phosphate; Hydrogen Ion; NAD; NADH; PG(16:0/16:0); Phosphate; Pyrophosphate; Water

References
PMID 16678169, PMID 21173190, PMID 22409430, PMID 18238778, PMID 24549054, PMID 7772607, PMID 14702039, PMID 17974005